# Cardiolipin Biosynthesis CL(18:2(9Z,12Z)/20:5(5Z,8Z,11Z,14Z,17Z)/18:1(9Z)/18:4(6Z,9Z,12Z,15Z)) (PW302102)

Organism: Mus musculus
Category: Metabolic
Propagated by homology from PW220054

## Summary
Cardiolipin (CL) is an important component of the inner mitochondrial membrane where it constitutes about 20% of the total lipid composition. It is essential for the optimal function of numerous enzymes that are involved in mitochondrial energy metabolism (Wikipedia). Cardiolipin biosynthesis occurs mainly in the mitochondria, but there also exists an alternative synthesis route for CDP-diacylglycerol that takes place in the endoplasmic reticulum. This second route may supplement this pathway. All membrane-localized enzymes are coloured dark green in the image. First, dihydroxyacetone phosphate (or glycerone phosphate) from glycolysis is used by the cytosolic enzyme glycerol-3-phosphate dehydrogenase [NAD(+)] to synthesize sn-glycerol 3-phosphate. Second, the mitochondrial outer membrane enzyme glycerol-3-phosphate acyltransferase esterifies an acyl-group to the sn-1 position of sn-glycerol 3-phosphate to form 1-acyl-sn-glycerol 3-phosphate (lysophosphatidic acid or LPA). Third, the enzyme 1-acyl-sn-glycerol-3-phosphate acyltransferase converts LPA into phosphatidic acid (PA or 1,2-diacyl-sn-glycerol 3-phosphate) by esterifying an acyl-group to the sn-2 position of the glycerol backbone. PA is then transferred to the inner mitochondrial membrane to continue cardiolipin synthesis. Fourth, magnesium-dependent phosphatidate cytidylyltransferase catalyzes the conversion of PA into CDP-diacylglycerol. Fifth, CDP-diacylglycerol--glycerol-3-phosphate 3-phosphatidyltransferase synthesizes phosphatidylglycerophosphate (PGP). Sixth, phosphatidylglycerophosphatase and protein-tyrosine phosphatase dephosphorylates PGP to form phosphatidylglycerol (PG). Last, cardiolipin synthase catalyzes the synthesis of cardiolipin by transferring a phosphatidyl group from a second CDP-diacylglycerol to PG. It requires a divalent metal cation cofactor.

## Reactions among these elements
1. Dihydroxyacetone phosphate + NADH => Glycerol 3-phosphate + NAD; catalyst: Glycerol-3-phosphate dehydrogenase [NAD(+)], cytoplasmic (Gpd1)
2. CDP-DG(18:2(9Z,12Z)/20:5(5Z,8Z,11Z,14Z,17Z)) + Glycerol 3-phosphate => PGP(18:2(9Z,12Z)/20:5(5Z,8Z,11Z,14Z,17Z)) + Cytidine monophosphate; catalyst: CDP-diacylglycerol--glycerol-3-phosphate 3-phosphatidyltransferase, mitochondrial
3. Linoleoyl-CoA + Glycerol 3-phosphate => Coenzyme A + LysoPA(18:2(9Z,12Z)/0:0); catalyst: Glycerol-3-phosphate acyltransferase (Gpam), glycerol-3-phosphate acyltransferase
4. LysoPA(18:2(9Z,12Z)/0:0) + Eicosapentaenoyl-CoA => Coenzyme A + PA(18:2(9Z,12Z)/20:5(5Z,8Z,11Z,14Z,17Z)); catalyst: 1-Acyl-sn-glycerol-3-phosphate acyltransferase epsilon

## Proteins
Glycerol-3-phosphate dehydrogenase [NAD(+)], cytoplasmic (Gpd1, P13707); Glycerol-3-phosphate dehydrogenase [NAD(+)], cytoplasmic (Gpd1, Q5DTS5); 1-Acyl-sn-glycerol-3-phosphate acyltransferase epsilon (Agpat5, Q9D1E8); 1-acyl-sn-glycerol-3-phosphate acyltransferase epsilon (Agpat5, Q8CGN6); Phosphatidate cytidylyltransferase 2 (Cds2, Q99L43); Phosphatidate cytidylyltransferase 2 (Cds2, Q6NSU1); CDP-diacylglycerol--glycerol-3-phosphate 3-phosphatidyltransferase, mitochondrial (Pgs1, Q8BHF7); CDP-diacylglycerol--glycerol-3-phosphate 3-phosphatidyltransferase, mitochondrial (Pgs1, Q8R4R7); Phosphatidylglycerophosphatase and protein-tyrosine phosphatase 1 (Ptpmt1, Q66GT5); Phosphatidylglycerophosphatase and protein-tyrosine phosphatase 1 (Ptpmt1, Q9D622); Glycerol-3-phosphate acyltransferase; Cardiolipin synthase

## Genes in the diagram
Gpam, Crls1

## Metabolites
CDP-DG(18:2(9Z,12Z)/20:5(5Z,8Z,11Z,14Z,17Z)); Coenzyme A; Cytidine monophosphate; Cytidine triphosphate; Dihydroxyacetone phosphate; Eicosapentaenoyl-CoA; Glycerol 3-phosphate; Hydrogen Ion; Linoleoyl-CoA; LysoPA(18:2(9Z,12Z)/0:0); NAD; NADH; PA(18:2(9Z,12Z)/20:5(5Z,8Z,11Z,14Z,17Z)); PG(16:0/16:0); PGP(18:2(9Z,12Z)/20:5(5Z,8Z,11Z,14Z,17Z)); Phosphate; Pyrophosphate; Water